One subsystem of Penicillium chrysogenum genome-scale model (SysBioChalmers/RAVEN), a genome-scale metabolic model of Penicillium chrysogenum: 19 reactions and 17 genes.

1. UTP:N-acetyl-alpha-D-glucosamine-1-phosphate uridylyltransferase, EC 2.7.7.23
   N-acetyl-D-glucosamine 1-phosphate + UTP ⇌ diphosphate + UDP-N-acetyl-D-glucosamine  (cytosol)
   Genes: Pc21g11950
   KEGG R00416

2. UDP-N-acetyl-D-glucosamine:chitin-4-beta-N-acetylglucosaminyl-transferase, EC 2.4.1.16
   UDP-N-acetyl-D-glucosamine → chitin + UDP  (cytosol)
   Evidence: PMID 8931329, 19269344
   KEGG R02335
   Note: there are several classes of chitin synthases and I'm not sure which class can perform this reaction. Look into this more

3. chitinase, EC 3.2.1.14
   2 chitin + H2O → chitobiose  (cytosol)
   Evidence: PMID 12483620
   Note: if the reaction looks weird it is because I represent polymers with their monomers but dimers as they are

4. chitobiose N-acetylglucosaminohydrolase, EC 3.2.1.52
   chitobiose + H2O → 2 N-acetyl-D-glucosamine  (cytosol)
   Genes: Pc22g10060
   Evidence: PMID 7600381, 19156788, 15621446
   KEGG R00022

5. N-acetyl-D-glucosamine amidohydrolase, EC 3.5.1.33
   H2O + N-acetyl-D-glucosamine → acetate + D-glucosamine  (cytosol)
   Genes: Pc21g23600
   KEGG R01200

6. ATP:D-glucosamine 6-phosphotransferase, EC 2.7.1.1
   ATP + D-glucosamine → ADP + D-glucosamine 6-phosphate  (cytosol)
   Genes: Pc20g13040 or Pc22g08480 or Pc21g02550 or Pc21g20770
   Evidence: PMID 19269344
   KEGG R01961

7. D-glucosamine-6-phosphate aminohydrolase (ketol isomerizing), EC 3.5.99.6
   D-glucosamine 6-phosphate + H2O → beta-D-fructofuranose 6-phosphate + NH3  (cytosol)
   Genes: Pc22g10040
   KEGG R00765

8. acetyl-CoA:D-glucosamine-6-phosphate N-acetyltransferase, EC 2.3.1.4
   acetyl-CoA + D-glucosamine 6-phosphate ⇌ CoA + N-acetyl-D-glucosamine 6-phosphate  (cytosol)
   Genes: Pc22g23800
   KEGG R02058
   Note: overlap below cut off, but confirmed by BLAST

9. N-acetyl-D-glucosamine-6-phosphate amidohydrolase, EC 3.5.1.25
   H2O + N-acetyl-D-glucosamine 6-phosphate → acetate + D-glucosamine 6-phosphate  (cytosol)
   Genes: Pc22g10010
   KEGG R02059

10. N-acetyl-D-glucosamine 1-phosphate 1,6-phosphomutase, EC 5.4.2.3
   N-acetyl-D-glucosamine 1-phosphate ⇌ N-acetyl-D-glucosamine 6-phosphate  (cytosol)
   Genes: Pc12g16040
   KEGG R08193

11. ATP:N-acetyl-D-glucosamine 6-phosphotransferase, EC 2.7.1.59
   ATP + N-acetyl-D-glucosamine → ADP + N-acetyl-D-glucosamine 6-phosphate  (cytosol)
   Genes: Pc12g13200
   KEGG R01201

12. [1,4-(N-Acetyl-beta-D-glucosaminyl)]n glycanohydrolase, EC 3.2.1.14
   chitin + H2O → N-acetyl-D-glucosamine  (cytosol)
   Evidence: PMID 12483620, 19156454
   KEGG R01206

13. chitin amidohydrolase, EC 3.5.1.41
   chitin + H2O → acetate + chitosan  (cytosol)
   Genes: Pc20g02200
   Evidence: PMID 19269344
   KEGG R02333

14. chitinase, EC 3.2.1.14
   2 chitin + H2O → chitobiose  (extracellular)
   Genes: Pc13g00130 or Pc13g09520
   Evidence: PMID 12483620
   Note: if the reaction looks weird it is because I represent polymers with their monomers but dimers as they are

15. chitobiose N-acetylglucosaminohydrolase, EC 3.2.1.52
   chitobiose + H2O → 2 N-acetyl-D-glucosamine  (extracellular)
   Genes: hex
   Evidence: PMID 7600381, 19156788, 15621446
   KEGG R00022

16. [1,4-(N-Acetyl-beta-D-glucosaminyl)]n glycanohydrolase, EC 3.2.1.14
   chitin + H2O → N-acetyl-D-glucosamine  (extracellular)
   Genes: Pc13g00130 or Pc13g09520
   Evidence: PMID 12483620
   KEGG R01206

17. chitin amidohydrolase, EC 3.5.1.41
   chitin + H2O → acetate + chitosan  (extracellular)
   Genes: Pc20g02200
   Evidence: PMID 18820685
   KEGG R02333

18. chitosan N-acetylglucosaminohydrolase, EC 3.2.1.132
   chitosan + H2O → D-glucosamine  (extracellular)
   Genes: Pc12g07820
   Evidence: PMID 12603100, 12889829
   KEGG R02833
   Note: confirmed by blast. Localization from signal peptide

19. alpha-L-arabinan arabinofuranohydrolase, EC 3.2.1.55
   alpha-L-arabinan + H2O → L-arabinose  (extracellular)
   Evidence: PMID 16385399, 12726996, 14988022, 15342117, 1420277, 14642815
   KEGG R01762

Subsystem: Amino sugar and nucleotide sugar metabolism